One subsystem of EMBL GEMs Cellulomonas massiliensis JC225, a genome-scale metabolic model of Cellulomonas massiliensis JC225: 3 reactions and 4 genes.
The model file names no subsystems; reactions are grouped by the subsystem or pathway that their identifiers have in BiGG, VMH, KEGG or MetaCyc, so a group may be only a fragment of its pathway.

1. Methylglyoxal synthase, EC 4.2.3.3
   Dihydroxyacetone phosphate => Methylglyoxal + Phosphate  (cytosol)
   Genes: WP_019135213.1 (can also be spontaneous)

2. Aldose reductase (methylglyoxal), EC 1.1.1.-
   H+ + Methylglyoxal + NADPH => Acetol + NADP+  (cytosol)
   Genes: WP_019135553.1 or WP_040399289.1

3. Lactoylglutathione lyase, EC 4.4.1.5
   Reduced glutathione + Methylglyoxal => (R)-S-Lactoylglutathione  (cytosol)
   Genes: WP_081596467.1

Genes: WP_019135553.1, WP_040399289.1, WP_081596467.1, WP_019135213.1

Subsystem: Methylglyoxal Metabolism